ATLASmodel_new (apachecolab/GEM-Generation-Pipeline): Reactions with no subsystem (part 305 of 453)
Organism: an organism or community that the file does not name
133845 reactions.

87630. R82834
   N-Acetylneuraminate + Sedoheptulose 1,7-bisphosphate <=> Sedoheptulose 7-phosphate + N-Acetylneuraminate 9-phosphate

87631. R83250
   D-Ribulose + Sedoheptulose 1,7-bisphosphate <=> Sedoheptulose 7-phosphate + L-Xylulose 1-phosphate

87632. R83518
   Pyridoxine + Sedoheptulose 1,7-bisphosphate <=> Pyridoxine phosphate + Sedoheptulose 7-phosphate

87633. R84972
   all-trans-Undecaprenyl phosphate + Sedoheptulose 1,7-bisphosphate <=> di-trans,poly-cis-Undecaprenyl diphosphate + Sedoheptulose 7-phosphate

87634. R84970
   all-trans-Undecaprenyl phosphate + dUMP <=> Deoxyuridine + di-trans,poly-cis-Undecaprenyl diphosphate

87635. R84976
   all-trans-Undecaprenyl phosphate + D-Mannitol 1-phosphate <=> Mannitol + di-trans,poly-cis-Undecaprenyl diphosphate

87636. R84977
   all-trans-Undecaprenyl phosphate + 3'-AMP <=> Adenosine + di-trans,poly-cis-Undecaprenyl diphosphate

87637. R80911
   Adenosine + 3'-Phosphopolynucleotide <=> AMP + tRNA

87638. R81506
   dCMP + (5')ppPur-mRNA <=> tRNA + dCTP

87639. R81426
   dCMP + NDP <=> dCTP + Nucleoside

87640. R81430
   dCMP + Dolichyl diphosphate <=> Dolichol + dCTP

87641. R85031
   all-trans-Undecaprenyl phosphate + Dolichyl beta-D-glucosyl phosphate <=> Dolichol + alpha-D-Galactosyl-diphosphoundecaprenol

87642. R84923
   all-trans-Undecaprenyl phosphate + Phosphomannan mannosephosphate <=> Phosphomannan + alpha-D-Galactosyl-diphosphoundecaprenol

87643. R86970
   dTMP + Phosphomannan mannosephosphate <=> dTDP-glucose + Phosphomannan

87644. R88213
   Dolichol + Phosphomannan mannosephosphate <=> Dolichyl beta-D-glucosyl phosphate + Phosphomannan

87645. R87061
   dTMP + Dolichyl beta-D-glucosyl phosphate <=> Dolichol + dTDP-glucose

87646. R86471
   dGMP + Dolichyl diphosphate <=> dGTP + Dolichol

87647. R86174
   dGDP + dUMP <=> dGTP + Deoxyuridine

87648. R86175
   dGDP + Sedoheptulose 1,7-bisphosphate <=> dGTP + Sedoheptulose 1-phosphate

87649. R86176
   dGDP + Sedoheptulose 1,7-bisphosphate <=> dGTP + Sedoheptulose 7-phosphate

87650. R86178
   dGDP + Deoxyribonucleotide <=> dGTP + Deoxynucleoside

87651. R85818
   dAMP + Deoxynucleoside <=> Deoxyadenosine + Deoxyribonucleotide

87652. R83513
   Pyridoxine + dAMP <=> Deoxyadenosine + Pyridoxine phosphate

87653. R85526
   D-Fructose 1,6-bisphosphate + Deoxyadenosine <=> dAMP + D-Fructose 1-phosphate

87654. R85713
   dAMP + Isopentenyl adenosine <=> Deoxyadenosine + N6-(delta2-Isopentenyl)-adenosine 5'-monophosphate

87655. R86072
   dAMP + N6-(delta2-Isopentenyl)-adenosine 5'-monophosphate <=> dADP + Isopentenyl adenosine

87656. R86310
   dGDP + N6-(delta2-Isopentenyl)-adenosine 5'-monophosphate <=> dGTP + Isopentenyl adenosine

87657. R86438
   dGMP + Isopentenyladenosine-5'-diphosphate <=> dGTP + Isopentenyl adenosine

87658. R86613
   dGMP + N6-(delta2-Isopentenyl)-adenosine 5'-monophosphate <=> dGDP + Isopentenyl adenosine

87659. R86849
   dTDP + N6-(delta2-Isopentenyl)-adenosine 5'-monophosphate <=> dTTP + Isopentenyl adenosine

87660. R86976
   dTMP + Isopentenyladenosine-5'-diphosphate <=> dTTP + Isopentenyl adenosine

87661. R87151
   dTMP + N6-(delta2-Isopentenyl)-adenosine 5'-monophosphate <=> dTDP + Isopentenyl adenosine

87662. R87194
   dUMP + Isopentenyl adenosine <=> Deoxyuridine + N6-(delta2-Isopentenyl)-adenosine 5'-monophosphate

87663. R86412
   dGMP + N6-(delta2-Isopentenyl)-adenosine 5'-monophosphate <=> Deoxyguanosine + Isopentenyladenosine-5'-diphosphate

87664. R86949
   dTMP + N6-(delta2-Isopentenyl)-adenosine 5'-monophosphate <=> Thymidine + Isopentenyladenosine-5'-diphosphate

87665. R87320
   dUMP + N6-(delta2-Isopentenyl)-adenosine 5'-monophosphate <=> Deoxyuridine + Isopentenyladenosine-5'-diphosphate

87666. R87370
   dUMP + Isopentenyladenosine-5'-diphosphate <=> dUTP + Isopentenyl adenosine

87667. R87541
   dUMP + N6-(delta2-Isopentenyl)-adenosine 5'-monophosphate <=> dUDP + Isopentenyl adenosine

87668. R87484
   dUMP + 1-Phospho-alpha-D-galacturonate <=> D-Glucuronate + dUDP

87669. R87487
   dUMP + Shikimate 3-phosphate <=> Shikimate + dUDP

87670. R87489
   dUMP + (6S)-6beta-Hydroxy-1,4,5,6-tetrahydronicotinamide-adenine dinucleotide phosphate <=> dUDP + (6S)-6beta-Hydroxy-1,4,5,6-tetrahydronicotinamide-adenine dinucleotide

87671. R87490
   dUMP + 2,3,2'3'-Tetrakis(3-hydroxytetradecanoyl)-D-glucosaminyl-1,6-beta-D-glucosamine 1,4'-bisphosphate <=> dUDP + Lipid A disaccharide

87672. R87492
   dUMP + Kanamycin A 3'-phosphate <=> dUDP + Kanamycin A

87673. R87493
   dUMP + 3-Phospho-D-erythronate <=> dUDP + Threonate

87674. R87494
   dUMP + 5-Phosphonooxy-L-lysine <=> dUDP + L-Hydroxylysine

87675. R87496
   dUMP + 4-Phospho-D-erythronate <=> dUDP + Threonate

87676. R87497
   dUMP + Erythrulose 1-phosphate <=> dUDP + D-Erythrulose

87677. R87498
   dUMP + Nucleoside 2'-phosphate <=> Nucleoside + dUDP

87678. R87499
   dUMP + Streptamine 4-phosphate <=> dUDP + Streptamine

87679. R87500
   dUMP + 3'-Phosphopolynucleotide <=> tRNA + dUDP

87680. R87501
   dUMP + D-Erythritol 4-phosphate <=> Erythritol + dUDP

87681. R87502
   dUMP + Deoxy-5-methylcytidylate <=> dUDP + 5-Methyl-2'-deoxycytidine

87682. R87503
   dUMP + Pyrimidine 5'-nucleotide <=> dUDP + Pyrimidine nucleoside

87683. R87504
   dUMP + 2'-Phosphoadenylylsulfate <=> Adenylyl sulfate + dUDP

87684. R87505
   dUMP + D-Erythrulose 4-phosphate <=> dUDP + D-Erythrulose

87685. R87506
   dUMP + 3-(ADP)-2-phosphoglycerate <=> dUDP + 3-(ADP)-glycerate

87686. R87508
   dUMP + Streptomycin 3''-phosphate <=> Streptomycin + dUDP

87687. R87510
   dUMP + D-Galactosamine 1-phosphate <=> D-Glucosamine + dUDP

87688. R87512
   dUMP + Oleandomycin 2'-O-phosphate <=> dUDP + Oleandomycin

87689. R87513
   dUMP + alpha-D-Glucose 3-phosphate <=> D-Glucose + dUDP

87690. R87514
   dUMP + 2-Deoxystreptamine phospahte <=> dUDP + 2-Deoxystreptamine

87691. R87515
   dUMP + 6-Phospho-beta-D-galactoside <=> beta-D-Galactoside + dUDP

87692. R87516
   dUMP + Adenosine 2',5'-bisphosphate <=> AMP + dUDP

87693. R87517
   dUMP + Adenosine 2',5'-bisphosphate <=> Adenosine 2'-phosphate + dUDP

87694. R87518
   dUMP + 5-Fluorodeoxyuridine monophosphate <=> dUDP + 5-Fluorodeoxyuridine

87695. R87519
   dUMP + N-Acetyl-D-glucosamine 1-phosphate <=> N-Acetyl-D-glucosamine + dUDP

87696. R87520
   dUMP + Phosphatidylglycerophosphate <=> Phosphatidylglycerol + dUDP

87697. R87521
   dUMP + 1-Alkyl-sn-glycero-3-phosphate <=> dUDP + 1-Alkyl-sn-glycerol

87698. R87522
   dUMP + 2-Acyl-sn-glycerol 3-phosphate <=> dUDP + 2-Acylglycerol

87699. R87523
   dUMP + 2-Deoxystreptamine 4-phosphate <=> dUDP + 2-Deoxystreptamine

87700. R87524
   dUMP + 7-Methylguanosine 5'-phosphate <=> dUDP + N7-Methylguanosine

87701. R87525
   dUMP + 2-Deoxy-D-ribose 1,5-bisphosphate <=> 2-Deoxy-D-ribose 1-phosphate + dUDP

87702. R87527
   dUMP + S-Methyl-5-thio-D-ribose 1-phosphate <=> dUDP + 5-Methylthio-D-ribose

87703. R87528
   dUMP + Dihydrostreptomycin 3''-phosphate <=> Dihydrostreptomycin + dUDP

87704. R87530
   dUMP + S-Methyl-3-phospho-1-thio-D-glycerate <=> dUDP + S-Methyl-1-thio-D-glycerate

87705. R87532
   dUMP + 1D-myo-Inositol 1,3,4,6-tetrakisphosphate <=> 1D-myo-Inositol 1,3,4-trisphosphate + dUDP

87706. R86301
   dGDP + 1D-myo-Inositol 1,3,4,6-tetrakisphosphate <=> dGTP + 1D-myo-Inositol 1,3,4-trisphosphate

87707. R86513
   dGMP + 1D-myo-Inositol 3,4,5,6-tetrakisphosphate <=> dGDP + 1D-myo-Inositol 1,3,4-trisphosphate

87708. R86528
   dGMP + 1D-myo-Inositol 1,3,4,5-tetrakisphosphate <=> dGDP + 1D-myo-Inositol 1,3,4-trisphosphate

87709. R86533
   dGMP + 1D-myo-Inositol 1,3,4-trisphosphate <=> dGDP + D-myo-Inositol 1,3-bisphosphate

87710. R86774
   dTDP + 1D-myo-Inositol 1,3,4-trisphosphate <=> dTTP + D-myo-Inositol 1,3-bisphosphate

87711. R87070
   dTMP + 1D-myo-Inositol 1,3,4-trisphosphate <=> dTDP + D-myo-Inositol 1,3-bisphosphate

87712. R87900
   Thiamine + 1D-myo-Inositol 1,3,4-trisphosphate <=> Thiamin monophosphate + D-myo-Inositol 1,3-bisphosphate

87713. R88104
   Xylitol + 1D-myo-Inositol 1,3,4-trisphosphate <=> D-Ribitol 5-phosphate + D-myo-Inositol 1,3-bisphosphate

87714. R88259
   Dolichol + 1D-myo-Inositol 1,3,4-trisphosphate <=> Dolichyl phosphate + D-myo-Inositol 1,3-bisphosphate

87715. R88245
   Dolichol + Dihydrostreptomycin 3'alpha,6-bisphosphate <=> Dolichyl phosphate + Dihydrostreptomycin 3'alpha-phosphate

87716. R88247
   Dolichol + 1D-myo-Inositol 1,3,4,5,6-pentakisphosphate <=> Dolichyl phosphate + 1D-myo-Inositol 1,3,4,5-tetrakisphosphate

87717. R88248
   Dolichol + 1D-myo-Inositol 1,3,4,5,6-pentakisphosphate <=> Dolichyl phosphate + 1D-myo-Inositol 1,3,4,6-tetrakisphosphate

87718. R88249
   Dolichol + 1D-myo-Inositol 1,3,4,5,6-pentakisphosphate <=> Dolichyl phosphate + 1D-myo-Inositol 3,4,5,6-tetrakisphosphate

87719. R88250
   Dolichol + Myosin heavy-chain phosphate <=> Dolichyl phosphate + Myosin heavy chain

87720. R88251
   Dolichol + 1D-myo-Inositol 3,4,5,6-tetrakisphosphate <=> Dolichyl phosphate + 1D-myo-Inositol 1,3,4-trisphosphate

87721. R88252
   Dolichol + Adenosine 2'-phosphate <=> Dolichyl phosphate + Adenosine

87722. R88253
   Dolichol + Phytic acid <=> Dolichyl phosphate + 1D-myo-Inositol 1,3,4,5,6-pentakisphosphate

87723. R88254
   Dolichol + Deoxynucleoside 3'-phosphate <=> Dolichyl phosphate + Deoxynucleoside

87724. R88256
   Dolichol + 3'-Deoxydihydrostreptomycin 6-phosphate <=> Dolichyl phosphate + 3'-Deoxydihydrostreptomycin

87725. R88257
   Dolichol + 1D-myo-Inositol 1,3,4,5-tetrakisphosphate <=> Dolichyl phosphate + 1D-myo-Inositol 1,3,4-trisphosphate

87726. R88258
   Dolichol + 1D-myo-Inositol 1,3,4-trisphosphate <=> Dolichyl phosphate + 1D-myo-Inositol 1,4-bisphosphate

87727. R87899
   Thiamine + 1D-myo-Inositol 1,3,4-trisphosphate <=> Thiamin monophosphate + 1D-myo-Inositol 1,4-bisphosphate

87728. R88103
   Xylitol + 1D-myo-Inositol 1,3,4-trisphosphate <=> D-Ribitol 5-phosphate + 1D-myo-Inositol 1,4-bisphosphate

87729. R88361
   Guanosine + 1D-myo-Inositol 1,3,4-trisphosphate <=> GMP + 1D-myo-Inositol 1,4-bisphosphate

87730. R88573
   Mannitol + 1D-myo-Inositol 1,3,4-trisphosphate <=> D-Mannitol 1-phosphate + 1D-myo-Inositol 1,4-bisphosphate

87731. R88948
   Phosphatidate + 1D-myo-Inositol 1,3,4-trisphosphate <=> 1D-myo-Inositol 1,4-bisphosphate + 1,2-Diacyl-sn-glycerol 3-diphosphate

87732. R89165
   (R)-Mevalonate + 1D-myo-Inositol 1,3,4-trisphosphate <=> (R)-5-Phosphomevalonate + 1D-myo-Inositol 1,4-bisphosphate

87733. R89559
   Double-stranded DNA + 1D-myo-Inositol 1,3,4-trisphosphate <=> DNA + 1D-myo-Inositol 1,4-bisphosphate + 5'-Phospho-DNA

87734. R90074
   trans,trans-Farnesyl diphosphate + 1D-myo-Inositol 1,3,4-trisphosphate <=> 1D-myo-Inositol 1,4-bisphosphate + Farnesyl triphosphate

87735. R90312
   NDP + 1D-myo-Inositol 1,3,4-trisphosphate <=> Nucleoside triphosphate + 1D-myo-Inositol 1,4-bisphosphate

87736. R90646
   Cytidine + 1D-myo-Inositol 1,3,4-trisphosphate <=> CMP + 1D-myo-Inositol 1,4-bisphosphate

87737. R91143
   Erythritol + 1D-myo-Inositol 1,3,4-trisphosphate <=> 1D-myo-Inositol 1,4-bisphosphate + D-Erythritol 4-phosphate

87738. R91334
   (R)-Pantoate + 1D-myo-Inositol 1,3,4-trisphosphate <=> 1D-myo-Inositol 1,4-bisphosphate + (R)-4-Phosphopantoate

87739. R91490
   Deoxyuridine + 1D-myo-Inositol 1,3,4-trisphosphate <=> dUMP + 1D-myo-Inositol 1,4-bisphosphate

87740. R91640
   Pyridoxamine + 1D-myo-Inositol 1,3,4-trisphosphate <=> Pyridoxamine phosphate + 1D-myo-Inositol 1,4-bisphosphate

87741. R91803
   Deoxyadenosine + 1D-myo-Inositol 1,3,4-trisphosphate <=> dAMP + 1D-myo-Inositol 1,4-bisphosphate

87742. R91950
   D-Glyceraldehyde + 1D-myo-Inositol 1,3,4-trisphosphate <=> D-Glyceraldehyde 3-phosphate + 1D-myo-Inositol 1,4-bisphosphate

87743. R92115
   Propane-1,2-diol + 1D-myo-Inositol 1,4-bisphosphate <=> Inositol 1-phosphate + Propane-1,2-diol 1-phosphate

87744. R92171
   Propane-1,2-diol + D-myo-Inositol 1,3-bisphosphate <=> Inositol 1-phosphate + Propane-1,2-diol 1-phosphate

87745. R92172
   Propane-1,2-diol + D-myo-Inositol 3,4-bisphosphate <=> Inositol 1-phosphate + Propane-1,2-diol 1-phosphate

87746. R92306
   2-Deoxy-D-glucose + 1D-myo-Inositol 1,4-bisphosphate <=> Inositol 1-phosphate + 2-Deoxy-D-glucose 6-phosphate

87747. R92353
   2-Deoxy-D-glucose + D-myo-Inositol 1,3-bisphosphate <=> Inositol 1-phosphate + 2-Deoxy-D-glucose 6-phosphate

87748. R92354
   2-Deoxy-D-glucose + D-myo-Inositol 3,4-bisphosphate <=> Inositol 1-phosphate + 2-Deoxy-D-glucose 6-phosphate

87749. R92566
   N-Acylneuraminate + 1D-myo-Inositol 1,4-bisphosphate <=> Inositol 1-phosphate + N-Acylneuraminate 9-phosphate

87750. R92613
   N-Acylneuraminate + D-myo-Inositol 1,3-bisphosphate <=> Inositol 1-phosphate + N-Acylneuraminate 9-phosphate

87751. R92614
   N-Acylneuraminate + D-myo-Inositol 3,4-bisphosphate <=> Inositol 1-phosphate + N-Acylneuraminate 9-phosphate

87752. R92817
   beta-D-Galactoside + 1D-myo-Inositol 1,4-bisphosphate <=> Inositol 1-phosphate + 6-Phospho-beta-D-galactoside

87753. R92891
   beta-D-Galactoside + D-myo-Inositol 1,3-bisphosphate <=> Inositol 1-phosphate + 6-Phospho-beta-D-galactoside

87754. R92892
   beta-D-Galactoside + D-myo-Inositol 3,4-bisphosphate <=> Inositol 1-phosphate + 6-Phospho-beta-D-galactoside

87755. R93273
   Deoxyribonucleotide + 1D-myo-Inositol 1,4-bisphosphate <=> Inositol 1-phosphate + Deoxynucleoside diphosphate

87756. R93336
   Deoxyribonucleotide + D-myo-Inositol 1,3-bisphosphate <=> Inositol 1-phosphate + Deoxynucleoside diphosphate

87757. R93337
   Deoxyribonucleotide + D-myo-Inositol 3,4-bisphosphate <=> Inositol 1-phosphate + Deoxynucleoside diphosphate

87758. R93533
   3-Dehydro-L-gulonate + 1D-myo-Inositol 1,4-bisphosphate <=> Inositol 1-phosphate + 3-Dehydro-L-gulonate 6-phosphate

87759. R93580
   3-Dehydro-L-gulonate + D-myo-Inositol 1,3-bisphosphate <=> Inositol 1-phosphate + 3-Dehydro-L-gulonate 6-phosphate

87760. R93581
   3-Dehydro-L-gulonate + D-myo-Inositol 3,4-bisphosphate <=> Inositol 1-phosphate + 3-Dehydro-L-gulonate 6-phosphate

87761. R93850
   alpha-D-Ribose 1-phosphate + Inositol 1-phosphate <=> myo-Inositol + D-Ribose 1,5-bisphosphate

87762. R84997
   all-trans-Undecaprenyl phosphate + D-Ribose 1,5-bisphosphate <=> alpha-D-Ribose 1-phosphate + di-trans,poly-cis-Undecaprenyl diphosphate

87763. R84978
   all-trans-Undecaprenyl phosphate + 3'-UMP <=> Uridine + di-trans,poly-cis-Undecaprenyl diphosphate

87764. R83125
   Uridine + Guanosine 3',5'-bis(diphosphate) <=> UDP + GDP

87765. R83153
   Uridine + Guanosine 3'-diphosphate 5'-triphosphate <=> UDP + GTP

87766. R83180
   Uridine + 5'-Phosphonucleoside 3'-diphosphate <=> UDP + 5'-Phosphomononucleotide

87767. R77357
   5'-Phosphomononucleotide + Sphinganine <=> Nucleoside + Sphinganine 1-phosphate

87768. R77368
   5'-Phosphomononucleotide + Geraniol <=> Nucleoside + Polyprenyl phosphate

87769. R77408
   5'-Phosphomononucleotide + 5-Hydroxymethyldeoxycytidylate <=> Nucleoside + 2'-Deoxy-5-hydroxymethylcytidine-5'-diphosphate

87770. R77417
   5'-Phosphomononucleotide + Tricalcium phosphate <=> Orthophosphate + Diphosphate + Nucleoside

87771. R77424
   5'-Phosphomononucleotide + Deoxyinosine <=> Nucleoside + 2'-Deoxyinosine 5'-phosphate

87772. R77683
   5'-Phosphomononucleotide + 2'-Deoxyinosine 5'-phosphate <=> NDP + Deoxyinosine

87773. R78054
   3'-Phosphooligonucleotide + Deoxyinosine <=> RNA + 2'-Deoxyinosine 5'-phosphate

87774. R80146
   D-Ribulose 5-phosphate + Deoxyinosine <=> Ribulose + 2'-Deoxyinosine 5'-phosphate

87775. R80092
   D-Ribulose 5-phosphate + Geraniol <=> Polyprenyl phosphate + Ribulose

87776. R80130
   D-Ribulose 5-phosphate + 5-Hydroxymethyldeoxycytidylate <=> Ribulose + 2'-Deoxy-5-hydroxymethylcytidine-5'-diphosphate

87777. R80133
   D-Ribulose 5-phosphate + (1-Ribosylimidazole)-4-acetate <=> 1-(5-Phosphoribosyl)imidazole-4-acetate + Ribulose

87778. R78028
   3'-Phosphooligonucleotide + (1-Ribosylimidazole)-4-acetate <=> RNA + 1-(5-Phosphoribosyl)imidazole-4-acetate

87779. R81335
   dCMP + (1-Ribosylimidazole)-4-acetate <=> Deoxycytidine + 1-(5-Phosphoribosyl)imidazole-4-acetate

87780. R81503
   dCMP + 1-(5-Phosphoribosyl)imidazole-4-acetate <=> dCDP + (1-Ribosylimidazole)-4-acetate

87781. R81721
   L-Sorbose + 1-(5-Phosphoribosyl)imidazole-4-acetate <=> Fructose 1-phosphate(pyranose) + (1-Ribosylimidazole)-4-acetate

87782. R81700
   L-Sorbose + alpha,alpha'-Trehalose 6-phosphate <=> alpha,alpha-Trehalose + Fructose 1-phosphate(pyranose)

87783. R81701
   L-Sorbose + [Acetyl-CoA carboxylase] phosphate <=> Tropomyosin + Fructose 1-phosphate(pyranose)

87784. R81706
   L-Sorbose + D-Ribitol 5-phosphate <=> Xylitol + Fructose 1-phosphate(pyranose)

87785. R81240
   dCMP + Xylitol <=> Deoxycytidine + D-Ribitol 5-phosphate

87786. R81218
   dCMP + dTDP <=> dTTP + Deoxycytidine

87787. R85389
   D-Glucosamine 6-phosphate + dTDP <=> D-Glucosamine + dTTP

87788. R84306
   D-Glucosamine + D-Ribitol 5-phosphate <=> D-Glucosamine 6-phosphate + Xylitol

87789. R84310
   D-Glucosamine + 3'-Ribonucleotide <=> D-Glucosamine 6-phosphate + Nucleoside

87790. R84311
   D-Glucosamine + Reduced FMN|FMNH2| <=> D-Glucosamine 6-phosphate + Reduced riboflavin

87791. R84312
   D-Glucosamine + 5-Amino-6-(5'-phospho-D-ribitylamino)uracil <=> D-Glucosamine 6-phosphate + 5-Amino-6-(1-D-ribitylamino)uracil

87792. R84313
   D-Glucosamine + Dihydrostreptomycin 6,3''-bis-phosphate <=> D-Glucosamine 6-phosphate + Dihydrostreptomycin 6-phosphate

87793. R82252
   Riboflavin + Dihydrostreptomycin 6,3''-bis-phosphate <=> FMN + Dihydrostreptomycin 6-phosphate

87794. R82655
   L-Homoserine + Dihydrostreptomycin 6-phosphate <=> Dihydrostreptomycin + O-Phospho-L-homoserine

87795. R81772
   L-Sorbose + Dihydrostreptomycin 3''-phosphate <=> Dihydrostreptomycin + Fructose 1-phosphate(pyranose)

87796. R81711
   L-Sorbose + 3'-Ribonucleotide <=> Nucleoside + Fructose 1-phosphate(pyranose)

87797. R81712
   L-Sorbose + Reduced FMN|FMNH2| <=> Reduced riboflavin + Fructose 1-phosphate(pyranose)

87798. R81713
   L-Sorbose + 5-Amino-6-(5'-phospho-D-ribitylamino)uracil <=> 5-Amino-6-(1-D-ribitylamino)uracil + Fructose 1-phosphate(pyranose)

87799. R78042
   3'-Phosphooligonucleotide + 5-Amino-6-(1-D-ribitylamino)uracil <=> RNA + 5-Amino-6-(5'-phospho-D-ribitylamino)uracil

87800. R80140
   D-Ribulose 5-phosphate + 5-Amino-6-(1-D-ribitylamino)uracil <=> 5-Amino-6-(5'-phospho-D-ribitylamino)uracil + Ribulose

87801. R81342
   dCMP + 5-Amino-6-(1-D-ribitylamino)uracil <=> Deoxycytidine + 5-Amino-6-(5'-phospho-D-ribitylamino)uracil

87802. R81495
   dCMP + 5-Amino-6-(5'-phospho-D-ribitylamino)uracil <=> dCDP + 5-Amino-6-(1-D-ribitylamino)uracil

87803. R82689
   L-Homoserine + 5-Amino-6-(5'-phospho-D-ribitylamino)uracil <=> O-Phospho-L-homoserine + 5-Amino-6-(1-D-ribitylamino)uracil

87804. R82888
   N-Acetylneuraminate + 5-Amino-6-(5'-phospho-D-ribitylamino)uracil <=> 5-Amino-6-(1-D-ribitylamino)uracil + N-Acetylneuraminate 9-phosphate

87805. R83313
   D-Ribulose + 5-Amino-6-(5'-phospho-D-ribitylamino)uracil <=> 5-Amino-6-(1-D-ribitylamino)uracil + L-Xylulose 1-phosphate

87806. R83603
   Pyridoxine + 5-Amino-6-(5'-phospho-D-ribitylamino)uracil <=> Pyridoxine phosphate + 5-Amino-6-(1-D-ribitylamino)uracil

87807. R84026
   Sphingosine + 5-Amino-6-(5'-phospho-D-ribitylamino)uracil <=> 5-Amino-6-(1-D-ribitylamino)uracil + Sphingosine 1-phosphate

87808. R84513
   Deoxyguanosine + 5-Amino-6-(5'-phospho-D-ribitylamino)uracil <=> dGMP + 5-Amino-6-(1-D-ribitylamino)uracil

87809. R84499
   Deoxyguanosine + N-Acyl-D-mannosamine 6-phosphate <=> dGMP + N-Acyl-D-mannosamine

87810. R84500
   Deoxyguanosine + alpha,alpha'-Trehalose 6-phosphate <=> dGMP + alpha,alpha-Trehalose

87811. R84502
   Deoxyguanosine + [Acetyl-CoA carboxylase] phosphate <=> dGMP + Tropomyosin

87812. R84504
   Deoxyguanosine + 3'-Deoxydihydrostreptomycin 6-phosphate <=> dGMP + 3'-Deoxydihydrostreptomycin

87813. R83303
   D-Ribulose + 3'-Deoxydihydrostreptomycin 6-phosphate <=> 3'-Deoxydihydrostreptomycin + L-Xylulose 1-phosphate

87814. R83383
   D-Ribulose + 3'-Deoxydihydrostreptomycin 3''-phosphate <=> 3'-Deoxydihydrostreptomycin + L-Xylulose 1-phosphate

87815. R83588
   Pyridoxine + 3'-Deoxydihydrostreptomycin 6-phosphate <=> Pyridoxine phosphate + 3'-Deoxydihydrostreptomycin

87816. R83708
   Pyridoxine + 3'-Deoxydihydrostreptomycin 3''-phosphate <=> Pyridoxine phosphate + 3'-Deoxydihydrostreptomycin

87817. R84010
   Sphingosine + 3'-Deoxydihydrostreptomycin 6-phosphate <=> 3'-Deoxydihydrostreptomycin + Sphingosine 1-phosphate

87818. R84124
   Sphingosine + 3'-Deoxydihydrostreptomycin 3''-phosphate <=> 3'-Deoxydihydrostreptomycin + Sphingosine 1-phosphate

87819. R84378
   D-Glucosamine + 3'-Deoxydihydrostreptomycin 3''-phosphate <=> D-Glucosamine 6-phosphate + 3'-Deoxydihydrostreptomycin

87820. R84583
   Deoxyguanosine + 3'-Deoxydihydrostreptomycin 3''-phosphate <=> dGMP + 3'-Deoxydihydrostreptomycin

87821. R84703
   Phosphatidylglycerol + 3'-Deoxydihydrostreptomycin 6-phosphate <=> 3'-Deoxydihydrostreptomycin + Phosphatidylglycerophosphate

87822. R84781
   Phosphatidylglycerol + 3'-Deoxydihydrostreptomycin 3''-phosphate <=> 3'-Deoxydihydrostreptomycin + Phosphatidylglycerophosphate

87823. R85034
   all-trans-Undecaprenyl phosphate + 3'-Deoxydihydrostreptomycin 6-phosphate <=> 3'-Deoxydihydrostreptomycin + di-trans,poly-cis-Undecaprenyl diphosphate

87824. R85129
   all-trans-Undecaprenyl phosphate + 3'-Deoxydihydrostreptomycin 3''-phosphate <=> 3'-Deoxydihydrostreptomycin + di-trans,poly-cis-Undecaprenyl diphosphate

87825. R85986
   dAMP + 3'-Deoxydihydrostreptomycin 6-phosphate <=> dADP + 3'-Deoxydihydrostreptomycin

87826. R85979
   dAMP + Deoxynucleoside 3'-phosphate <=> dADP + Deoxynucleoside

87827. R86223
   dGDP + Deoxynucleoside 3'-phosphate <=> dGTP + Deoxynucleoside

87828. R86469
   dGMP + Deoxyribonucleotide <=> dGDP + Deoxynucleoside

87829. R86520
   dGMP + Deoxynucleoside 3'-phosphate <=> dGDP + Deoxynucleoside

87830. R86583
   dGMP + Deoxynucleoside diphosphate <=> dGTP + Deoxynucleoside

87831. R86717
   dTDP + Deoxyribonucleotide <=> dTTP + Deoxynucleoside

87832. R86762
   dTDP + Deoxynucleoside 3'-phosphate <=> dTTP + Deoxynucleoside

87833. R87005
   dTMP + Deoxyribonucleotide <=> dTDP + Deoxynucleoside

87834. R87056
   dTMP + Deoxynucleoside 3'-phosphate <=> dTDP + Deoxynucleoside

87835. R87120
   dTMP + Deoxynucleoside diphosphate <=> dTTP + Deoxynucleoside

87836. R87293
   dUMP + Deoxynucleoside <=> Deoxyuridine + Deoxyribonucleotide

87837. R83248
   D-Ribulose + dUMP <=> Deoxyuridine + L-Xylulose 1-phosphate

87838. R83243
   D-Ribulose + D-Fructose 1,6-bisphosphate <=> D-Fructose 1-phosphate + L-Xylulose 1-phosphate

87839. R83255
   D-Ribulose + 3'-AMP <=> Adenosine + L-Xylulose 1-phosphate

87840. R80914
   Adenosine + Inosine 5'-tetraphosphate <=> Inosine + Adenosine tetraphosphate

87841. R85830
   dAMP + Adenosine tetraphosphate <=> Deoxyadenosine + Adenosine 5'-pentaphosphate

87842. R86404
   dGMP + Adenosine tetraphosphate <=> Deoxyguanosine + Adenosine 5'-pentaphosphate

87843. R86941
   dTMP + Adenosine tetraphosphate <=> Thymidine + Adenosine 5'-pentaphosphate

87844. R87305
   dUMP + Adenosine tetraphosphate <=> Deoxyuridine + Adenosine 5'-pentaphosphate

87845. R88775
   Polyphosphate + ADP-glucose <=> D-Glucose + Adenosine 5'-pentaphosphate

87846. R88777
   Polyphosphate + Deamino-NAD+ <=> Nicotinate D-ribonucleoside + Adenosine 5'-pentaphosphate

87847. R88778
   Polyphosphate + 3-(ADP)-glycerate <=> D-Glycerate + Adenosine 5'-pentaphosphate

87848. R88779
   Polyphosphate + FADH2 <=> Reduced riboflavin + Adenosine 5'-pentaphosphate

87849. R88782
   Polyphosphate + 3-(ADP)-2-phosphoglycerate <=> 2-Phospho-D-glycerate + Adenosine 5'-pentaphosphate

87850. R88836
   Phosphatidate + Adenosine tetraphosphate <=> Diacylglycerol + Adenosine 5'-pentaphosphate

87851. R88804
   Phosphatidate + Thiamin monophosphate <=> Thiamin diphosphate + Diacylglycerol

87852. R88806
   Phosphatidate + (R)-Mevalonate <=> Diacylglycerol + (R)-5-Phosphomevalonate

87853. R88807
   Phosphatidate + D-Ribose 5-diphosphate <=> Diacylglycerol + Ribose triphosphate

87854. R88809
   Phosphatidate + (2E,6E)-Farnesol <=> Diacylglycerol + trans,trans-Farnesyl phosphate

87855. R88811
   Phosphatidate + Dihydrostreptomycin 6-phosphate <=> Diacylglycerol + Dihydrostreptomycin 3'alpha,6-bisphosphate

87856. R84853
   6-Phospho-D-gluconate + Dihydrostreptomycin 6-phosphate <=> D-Gluconic acid + Dihydrostreptomycin 3'alpha,6-bisphosphate

87857. R85008
   all-trans-Undecaprenyl phosphate + Dihydrostreptomycin 3'alpha,6-bisphosphate <=> Dihydrostreptomycin 3'alpha-phosphate + di-trans,poly-cis-Undecaprenyl diphosphate

87858. R84860
   6-Phospho-D-gluconate + Dihydrostreptomycin <=> D-Gluconic acid + Dihydrostreptomycin 3'alpha-phosphate

87859. R84843
   6-Phospho-D-gluconate + Thiamine <=> D-Gluconic acid + Thiamin monophosphate

87860. R84848
   6-Phospho-D-gluconate + (R)-Mevalonate <=> D-Gluconic acid + (R)-5-Phosphomevalonate

87861. R84849
   6-Phospho-D-gluconate + D-Ribose 5-diphosphate <=> D-Gluconic acid + Ribose triphosphate

87862. R85404
   D-Glucosamine 6-phosphate + D-Ribose 5-diphosphate <=> D-Glucosamine + Ribose triphosphate

87863. R85510
   D-Fructose 1,6-bisphosphate + D-Ribose 5-diphosphate <=> D-Fructose 1-phosphate + Ribose triphosphate

87864. R85765
   dAMP + D-Ribose 5-diphosphate <=> Deoxyadenosine + Ribose triphosphate

87865. R86375
   dGMP + D-Ribose 5-diphosphate <=> Deoxyguanosine + Ribose triphosphate

87866. R86912
   dTMP + D-Ribose 5-diphosphate <=> Thymidine + Ribose triphosphate

87867. R86657
   dTDP + trans,trans-Farnesyl phosphate <=> Thymidine + Farnesyl triphosphate

87868. R86659
   dTDP + dTMP <=> Thymidine + dTTP

87869. R86661
   dTDP + Deoxyribonucleotide <=> Thymidine + Deoxynucleoside triphosphate

87870. R86662
   dTDP + Thiamine <=> Thiamin diphosphate + Thymidine

87871. R86665
   dTDP + (2E,6E)-Farnesol <=> Thymidine + trans,trans-Farnesyl diphosphate

87872. R86666
   dTDP + 2,5-Diamino-6-(5-phospho-D-ribosylamino)pyrimidin-4(3H)-one <=> Thymidine + 2,5-Diaminopyrimidine nucleoside triphosphate

87873. R86667
   dTDP + 4-Amino-5-hydroxymethyl-2-methylpyrimidine <=> Thymidine + 2-Methyl-4-amino-5-hydroxymethylpyrimidine diphosphate

87874. R86668
   dTDP + Xanthosine 5'-phosphate <=> Thymidine + XTP

87875. R86670
   dTDP + Geraniol <=> Thymidine + Geranyl diphosphate

87876. R86671
   dTDP + Phytol <=> Thymidine + Phytyl diphosphate

87877. R86674
   dTDP + 5-Hydroxymethyldeoxycytidylate <=> Thymidine + 2'-Deoxy-5-hydroxymethylcytidine-5'-triphosphate

87878. R86675
   dTDP + Dihydroneopterin phosphate <=> Thymidine + 7,8-Dihydroneopterin 3'-triphosphate

87879. R86678
   dTDP + Tricalcium phosphate <=> Orthophosphate + Thymidine + Polyphosphate

87880. R86679
   dTDP + 3'-Keto-3'-deoxy-AMP <=> Thymidine + 3'-Keto-3'-deoxy-ATP

87881. R86681
   dTDP + Geranylgeraniol <=> Thymidine + Geranylgeranyl diphosphate

87882. R86890
   dTMP + di-trans,poly-cis-Undecaprenol <=> Thymidine + all-trans-Undecaprenyl phosphate

87883. R86891
   dTMP + 8-Oxo-dGMP <=> Thymidine + 8-Oxo-dGDP

87884. R85723
   dAMP + 8-Oxo-dGMP <=> Deoxyadenosine + 8-Oxo-dGDP

87885. R86352
   dGMP + 8-Oxo-dGMP <=> Deoxyguanosine + 8-Oxo-dGDP

87886. R87204
   dUMP + 8-Oxo-dGMP <=> Deoxyuridine + 8-Oxo-dGDP

87887. R89698
   Sedoheptulose 1,7-bisphosphate + 8-Oxo-dGMP <=> Sedoheptulose 1-phosphate + 8-Oxo-dGDP

87888. R89699
   Sedoheptulose 1,7-bisphosphate + 8-Oxo-dGMP <=> Sedoheptulose 7-phosphate + 8-Oxo-dGDP

87889. R90438
   Nicotinamide D-ribonucleotide + 8-Oxo-dGMP <=> Nicotinamide-beta-riboside + 8-Oxo-dGDP

87890. R93082
   Deoxyribonucleotide + 8-Oxo-dGMP <=> Deoxynucleoside + 8-Oxo-dGDP

87891. R94365
   D-Mannitol 1-phosphate + 8-Oxo-dGMP <=> Mannitol + 8-Oxo-dGDP

87892. R94369
   D-Mannitol 1-phosphate + 8-Oxo-dGDP <=> Mannitol + 8-Oxo-dGTP

87893. R93995
   Dolichyl diphosphate + 8-Oxo-dGMP <=> Dolichol + 8-Oxo-dGTP

87894. R94443
   Xanthosine 5'-phosphate + 8-Oxo-dGDP <=> Xanthosine + 8-Oxo-dGTP

87895. R85811
   dAMP + Xanthosine <=> Deoxyadenosine + Xanthosine 5'-phosphate

87896. R85722
   dAMP + di-trans,poly-cis-Undecaprenol <=> all-trans-Undecaprenyl phosphate + Deoxyadenosine

87897. R84958
   all-trans-Undecaprenyl phosphate + Ginsenoside Rb1 <=> beta-D-Glucosyl-1-phosphoundecaprenol + Ginsenoside Rd

87898. R87644
   Zeatin + Ginsenoside Rb1 <=> O-beta-D-Glucosylzeatin + Ginsenoside Rd

87899. R88504
   Mannitol + Ginsenoside Rb1 <=> Melibiitol + Ginsenoside Rd

87900. R89296
   Polysaccharide + Ginsenoside Rd <=> Cellobiose + Ginsenoside Rb1

87901. R90823
   Raffinose + Ginsenoside Rb1 <=> Stachyose + Gypenoside XVII

87902. R90791
   Raffinose + beta-D-Galactosyl-(1->4)-L-rhamnose <=> L-Rhamnose + Stachyose

87903. R90793
   Raffinose + D-Man-alpha-(1->3)-D-Glc-beta-(1->4)-D-Glc-alpha-1-diphospho-ditrans,octacis-undecaprenol <=> Stachyose + D-Glc-beta-(1->4)-Glc-alpha-1-diphospho-ditrans,octacis-undecaprenol

87904. R90795
   Raffinose + 2-O-[2-O-(alpha-D-Mannopyranosyl)-alpha-D-glucopyranosyl]-3-phospho-D-glycerate <=> Stachyose + 2-(alpha-D-Mannosyl)-3-phosphoglycerate

87905. R90797
   Raffinose + D-Glc-beta-(1->4)-Glc-alpha-1-diphospho-ditrans,octacis-undecaprenol <=> Stachyose + alpha-D-Galactosyl-diphosphoundecaprenol

87906. R90801
   Raffinose + Convalloside <=> Stachyose + Convallatoxin

87907. R90805
   Raffinose + 2'-Deamino-2'-hydroxyparomamine <=> Stachyose + 2-Deoxystreptamine

87908. R90807
   Raffinose + 3-O-alpha-D-Glucopyranosyl-L-rhamnopyranose <=> L-Rhamnose + Stachyose

87909. R90811
   Raffinose + 3-O-(alpha-D-Mannosyl)-L-threonyl-[protein] <=> Stachyose + Myosin heavy chain

87910. R90813
   Raffinose + Ginsenoside Rd <=> Stachyose + Ginsenoside F2

87911. R90819
   Raffinose + alpha-D-Gal-(1->3)-(alpha-L-Fuc-(1->2))-beta-D-Gal-(1->3)-alpha-D-GalNAc-(1->3)-alpha-D-GalNAc-diphospho-ditrans,octacis-undecaprenol <=> Stachyose + alpha-L-Fuc-(1->2)-beta-D-Gal-(1->3)-alpha-D-GalNAc-(1->3)-alpha-D-GalNAc-diphospho-ditrans,octacis-undecaprenol

87912. R90824
   Raffinose + Ginsenoside Rb1 <=> Stachyose + Ginsenoside Rd

87913. R90827
   Raffinose + Galactosyl-1-alkyl-2-acylglycerol <=> Stachyose + 1-Alkyl-2-acylglycerol

87914. R90829
   Raffinose + Cellobionate <=> D-Gluconic acid + Stachyose

87915. R90831
   Raffinose + N-Acetyllactosamine <=> N-Acetyl-D-glucosamine + Stachyose

87916. R90833
   Raffinose + Galactogen <=> Isomaltose + Stachyose

87917. R90834
   Raffinose + Galactogen <=> Nigerose + Stachyose

87918. R88519
   Mannitol + Galactogen <=> Nigerose + Melibiitol

87919. R88564
   Mannitol + Laminarin <=> Nigerose + Melibiitol

87920. R88576
   Mannitol + Nigerose <=> D-Glucose + Melibiitol

87921. R86284
   dGDP + alpha-D-Glucose 3-phosphate <=> D-Glucose + dGTP

87922. R86180
   dGDP + D-Mannitol 1-phosphate <=> dGTP + Mannitol

87923. R86181
   dGDP + 3'-AMP <=> Adenosine + dGTP

87924. R80916
   Adenosine + Streptomycin 3''-phosphate <=> AMP + Streptomycin

87925. R81448
   dCMP + Streptomycin 6-phosphate <=> Streptomycin + dCDP

87926. R81538
   dCMP + Streptomycin 3''-phosphate <=> Streptomycin + dCDP

87927. R81754
   L-Sorbose + Streptomycin 3''-phosphate <=> Streptomycin + Fructose 1-phosphate(pyranose)

87928. R81715
   L-Sorbose + Dihydrostreptomycin 6,3''-bis-phosphate <=> Dihydrostreptomycin 3''-phosphate + Fructose 1-phosphate(pyranose)

87929. R82253
   Riboflavin + Dihydrostreptomycin 6,3''-bis-phosphate <=> FMN + Dihydrostreptomycin 3''-phosphate

87930. R82284
   Riboflavin + Dihydrostreptomycin 3''-phosphate <=> FMN + Dihydrostreptomycin

87931. R82225
   Riboflavin + Streptidine 6-phosphate <=> FMN + Streptidine

87932. R82226
   Riboflavin + Streptomycin 6-phosphate <=> FMN + Streptomycin

87933. R82274
   Riboflavin + Streptomycin 3''-phosphate <=> FMN + Streptomycin

87934. R82650
   L-Homoserine + Streptomycin 6-phosphate <=> Streptomycin + O-Phospho-L-homoserine

87935. R82727
   L-Homoserine + Streptomycin 3''-phosphate <=> Streptomycin + O-Phospho-L-homoserine

87936. R82849
   N-Acetylneuraminate + Streptomycin 6-phosphate <=> Streptomycin + N-Acetylneuraminate 9-phosphate

87937. R82925
   N-Acetylneuraminate + Streptomycin 3''-phosphate <=> Streptomycin + N-Acetylneuraminate 9-phosphate

87938. R83270
   D-Ribulose + Streptomycin 6-phosphate <=> Streptomycin + L-Xylulose 1-phosphate

87939. R83354
   D-Ribulose + Streptomycin 3''-phosphate <=> Streptomycin + L-Xylulose 1-phosphate

87940. R83545
   Pyridoxine + Streptomycin 6-phosphate <=> Streptomycin + Pyridoxine phosphate

87941. R83664
   Pyridoxine + Streptomycin 3''-phosphate <=> Streptomycin + Pyridoxine phosphate

87942. R83971
   Sphingosine + Streptomycin 6-phosphate <=> Streptomycin + Sphingosine 1-phosphate

87943. R84079
   Sphingosine + Streptomycin 3''-phosphate <=> Streptomycin + Sphingosine 1-phosphate

87944. R84349
   D-Glucosamine + Streptomycin 3''-phosphate <=> D-Glucosamine 6-phosphate + Streptomycin

87945. R84314
   D-Glucosamine + Dihydrostreptomycin 6,3''-bis-phosphate <=> D-Glucosamine 6-phosphate + Dihydrostreptomycin 3''-phosphate

87946. R82691
   L-Homoserine + Dihydrostreptomycin 6,3''-bis-phosphate <=> O-Phospho-L-homoserine + Dihydrostreptomycin 3''-phosphate

87947. R82745
   L-Homoserine + Dihydrostreptomycin 3''-phosphate <=> Dihydrostreptomycin + O-Phospho-L-homoserine

87948. R82854
   N-Acetylneuraminate + Dihydrostreptomycin 6-phosphate <=> Dihydrostreptomycin + N-Acetylneuraminate 9-phosphate

87949. R82838
   N-Acetylneuraminate + 3'-AMP <=> Adenosine + N-Acetylneuraminate 9-phosphate

87950. R80922
   Adenosine + Adenosine 2',5'-bisphosphate <=> 2 AMP

87951. R80927
   Adenosine + 5'-Phosphonucleoside 3'-diphosphate <=> ADP + 5'-Phosphomononucleotide

87952. R77425
   5'-Phosphomononucleotide + 1-Deoxy-D-xylulose <=> Nucleoside + 1-Deoxy-D-xylulose 5-phosphate

87953. R77426
   5'-Phosphomononucleotide + alpha-Ribazole <=> Nucleoside + N1-(5-Phospho-alpha-D-ribosyl)-5,6-dimethylbenzimidazole

87954. R76312
   GMP + N1-(5-Phospho-alpha-D-ribosyl)-5,6-dimethylbenzimidazole <=> GDP + alpha-Ribazole

87955. R76548
   Glycolate + N1-(5-Phospho-alpha-D-ribosyl)-5,6-dimethylbenzimidazole <=> 2-Phosphoglycolate + alpha-Ribazole

87956. R78058
   3'-Phosphooligonucleotide + alpha-Ribazole <=> RNA + N1-(5-Phospho-alpha-D-ribosyl)-5,6-dimethylbenzimidazole

87957. R80148
   D-Ribulose 5-phosphate + alpha-Ribazole <=> N1-(5-Phospho-alpha-D-ribosyl)-5,6-dimethylbenzimidazole + Ribulose

87958. R81350
   dCMP + alpha-Ribazole <=> Deoxycytidine + N1-(5-Phospho-alpha-D-ribosyl)-5,6-dimethylbenzimidazole

87959. R81575
   dCMP + N1-(5-Phospho-alpha-D-ribosyl)-5,6-dimethylbenzimidazole <=> dCDP + alpha-Ribazole

87960. R81788
   L-Sorbose + N1-(5-Phospho-alpha-D-ribosyl)-5,6-dimethylbenzimidazole <=> Fructose 1-phosphate(pyranose) + alpha-Ribazole

87961. R81719
   L-Sorbose + Maltose 6'-phosphate <=> Cellobiose + Fructose 1-phosphate(pyranose)

87962. R78786
   Cellobiose + Umbelliferose <=> Sucrose + Panose

87963. R78790
   Cellobiose + Trigalactosyl-diacylglycerol <=> Panose + Digalactosyl-diacylglycerol

87964. R78789
   Cellobiose + Trigalactosyl-diacylglycerol <=> Galactomannan + Digalactosyl-diacylglycerol

87965. R85156
   all-trans-Undecaprenyl phosphate + Trigalactosyl-diacylglycerol <=> beta-D-Glucosyl-1-phosphoundecaprenol + Digalactosyl-diacylglycerol

87966. R84988
   all-trans-Undecaprenyl phosphate + Polysaccharide <=> Cellobiose + beta-D-Glucosyl-1-phosphoundecaprenol

87967. R78796
   Cellobiose + GD1b <=> Galactomannan + GD2

87968. R78797
   Cellobiose + GD1b <=> Panose + GD2

87969. R79516
   N-Acylsphingosine + GT1b <=> GM4 + GD2

87970. R93484
   N-Acetyllactosamine + GM4 <=> beta-D-Glucosyl-(1<->1)-ceramide + alpha-N-Acetylneuraminyl-2,6-beta-D-galactosyl-1,4-N-acetyl-beta-D-glucosamine

87971. R89419
   Polysaccharide + alpha-D-Galactosyl-(1->4)-beta-D-galactosyl-(1->4)-beta-D-glucosyl-(1<->1)-ceramide <=> Amylopectin + beta-D-Glucosyl-(1<->1)-ceramide

87972. R90837
   Raffinose + beta-D-Glucosyl-(1<->1)-ceramide <=> N-Acylsphingosine + Lychnose

87973. R79581
   N-Acylsphingosine + Nicotinic acid adenine dinucleotide phosphate <=> Deamino-NAD+ + Ceramide 1-phosphate

87974. R81509
   dCMP + Ceramide 1-phosphate <=> N-Acylsphingosine + dCDP

87975. R81726
   L-Sorbose + Ceramide 1-phosphate <=> N-Acylsphingosine + Fructose 1-phosphate(pyranose)

87976. R83326
   D-Ribulose + Ceramide 1-phosphate <=> N-Acylsphingosine + L-Xylulose 1-phosphate

87977. R83625
   Pyridoxine + Ceramide 1-phosphate <=> N-Acylsphingosine + Pyridoxine phosphate

87978. R85065
   all-trans-Undecaprenyl phosphate + Ceramide 1-phosphate <=> N-Acylsphingosine + di-trans,poly-cis-Undecaprenyl diphosphate

87979. R86010
   dAMP + Ceramide 1-phosphate <=> N-Acylsphingosine + dADP

87980. R86252
   dGDP + Ceramide 1-phosphate <=> N-Acylsphingosine + dGTP

87981. R86551
   dGMP + Ceramide 1-phosphate <=> N-Acylsphingosine + dGDP

87982. R86791
   dTDP + Ceramide 1-phosphate <=> N-Acylsphingosine + dTTP

87983. R87088
   dTMP + Ceramide 1-phosphate <=> N-Acylsphingosine + dTDP

87984. R87918
   Thiamine + Ceramide 1-phosphate <=> N-Acylsphingosine + Thiamin monophosphate

87985. R88966
   Phosphatidate + Ceramide 1-phosphate <=> N-Acylsphingosine + 1,2-Diacyl-sn-glycerol 3-diphosphate

87986. R88868
   Phosphatidate + Fructoselysine 6-phosphate <=> Fructoselysine + 1,2-Diacyl-sn-glycerol 3-diphosphate

87987. R87799
   Thiamine + Fructoselysine 6-phosphate <=> Thiamin monophosphate + Fructoselysine

87988. R88030
   Xylitol + Fructoselysine 6-phosphate <=> D-Ribitol 5-phosphate + Fructoselysine

87989. R88441
   Mannitol + Fructoselysine 6-phosphate <=> D-Mannitol 1-phosphate + Fructoselysine

87990. R89074
   (R)-Mevalonate + Fructoselysine 6-phosphate <=> (R)-5-Phosphomevalonate + Fructoselysine

87991. R89480
   Double-stranded DNA + Fructoselysine 6-phosphate <=> DNA + 5'-Phospho-DNA + Fructoselysine

87992. R89688
   Sedoheptulose 1,7-bisphosphate + Fructoselysine <=> Sedoheptulose 1-phosphate + Fructoselysine 6-phosphate

87993. R89689
   Sedoheptulose 1,7-bisphosphate + Fructoselysine <=> Sedoheptulose 7-phosphate + Fructoselysine 6-phosphate